AGORA2 Salmonella enterica subsp enterica serovar Newport str CVM 21559: Miscellaneous
Organism: Salmonella enterica subsp enterica serovar Newport str CVM 21559
18 reactions and 30 genes.

- ADP + beta-L-Aldose 1-phosphate <-> ADP-aldose + hydrogenphosphate in the cytosol. ADP:alpha-D-aldose-1-phosphate adenylyltransferase, encoded by WP_001092256.1.
- Amide + Water <-> R total + Ammonium in the cytosol. Amide hydrolase, encoded by WP_000800208.1 or SEEN559_RS24120.
- 2,3-bisphosphonato-D-glycerate(5-) + ATP + proton <-> ADP + Cyclic 2,3-bisphospho-D-glycerate + hydrogenphosphate in the cytosol. cyclic 2,3-diphosphoglycerate synthase, encoded by WP_001219244.1 or SEEN559_RS25610.
- L-arginine + Glyceraldehyde 3-phosphate <-> proton + L-N2-(2-Carboxyethyl)arginine + hydrogenphosphate in the cytosol. D-Glyceraldehyde 3-phosphate phosphatase, encoded by WP_000357288.1 or SEEN559_RS42755.
- Carbon dioxide + Water <-> proton + Bicarbonate in the cytosol. Carboxylic Acid Dissociation (EC 4.2.1.1), encoded by SEEN559_RS44220 or WP_000651591.1. MetaNetX MNXR2856.
- Peptidylproline-(Omega=0) <-> Peptidylproline-(Omega=180) in the cytosol. Peptidylproline Cis-Trans-Isomerase (EC 5.2.1.8), encoded by WP_000969435.1 or WP_000861341.1. Rhea 16240; KEGG R04273.
- Histone-N6-Acetyl-L-Lysine + Coenzyme A <-> Histone-L-Lysine + Acetyl-CoA in the cytosol. Histone Acetyltransferase (EC 2.3.1.48), encoded by WP_000965732.1. Rhea 21995; KEGG R03552.
- N-Substituted-Aminoacyl-tRNA + Water -> N-Substituted-Amino-Acid + tRNA in the cytosol. Aminoacyl-tRNA Aminoacylhydrolase (EC 3.1.1.29), encoded by SEEN559_RS39365. Rhea 54451; KEGG R04238.
- Peptide-2-[3-Carboxy-3-(Methylammonio)Propyl]-L-Histidine + S-Adenosyl-L-homocysteine + proton <-> Peptide-2-(3-Carboxy-3-Aminopropyl)-L-Histidine + S-Adenosyl-L-methionine in the cytosol. S-Adenosyl-L-Methionine:2- (3-Carboxy-3-Aminopropyl)-L-Histidine Methyltransferase (EC 2.1.1.98), encoded by WP_000068738.1. Rhea 36422; KEGG R04481.
- 2-Oxocarboxylate + proton <-> Aldehyde + Carbon dioxide in the cytosol. 2-Oxo-acid carboxy-lyase, encoded by SEEN559_RS39590.
- Primary alcohol + Nicotinamide adenine dinucleotide <-> Aldehyde + proton + Nicotinamide adenine dinucleotide - reduced in the cytosol. primary_alcohol:NAD+ oxidoreductase, encoded by SEEN559_RS26675 or WP_000864928.1 or SEEN559_RS45340 or WP_000152557.1 or SEEN559_RS31300 or SEEN559_RS37350.
- 2-Hydroxymethylnaphthalene + Nicotinamide adenine dinucleotide <-> 2-Naphthaldehyde + proton + Nicotinamide adenine dinucleotide - reduced in the cytosol. alcohol:NAD+ oxidoreductase, encoded by WP_000152557.1 or SEEN559_RS45340 or SEEN559_RS26675 or WP_000864928.1 or SEEN559_RS31300 or SEEN559_RS37350.
- 1-Hydroxymethylnaphthalene + Nicotinamide adenine dinucleotide <-> 1-Naphthaldehyde + proton + Nicotinamide adenine dinucleotide - reduced in the cytosol. alcohol:NAD+ oxidoreductase, encoded by SEEN559_RS31300 or SEEN559_RS37350 or SEEN559_RS26675 or WP_000864928.1 or WP_000152557.1 or SEEN559_RS45340.
- Water + Phosphate monoester <-> proton + alcohol + hydrogenphosphate in the cytosol. Orthophosphoric-monoester phosphohydrolase (alkaline optimum), encoded by WP_000217910.1 or WP_000985583.1.
- Nicotinamide adenine dinucleotide + Peptide diphthamide <-> proton + Nicotinamide + Peptide N-(ADP-D-ribosyl)diphthamide in the cytosol. NAD+:peptide-diphthamide N-(ADP-D-ribosyl)transferase, encoded by WP_000477838.1 or SEEN559_RS36900.
- [Acetyl-CoA carboxylase] phosphate + Water <-> [Acetyl-CoA carboxylase] + proton + hydrogenphosphate in the cytosol. [Acetyl-CoA carboxylase] phosphate phosphohydrolase, encoded by WP_000482224.1.
- Hydrogen peroxide + methanol -> formaldehyde + 2 Water in the cytosol. Peroxidase (Multiple Substrates) (EC 1.11.1.21, 1.11.1.6, 1.11.1.7), encoded by (WP_000019103.1 or SEEN559_RS24185 or SEEN559_RS41930) or (SEEN559_RS24185 or WP_000244731.1). Rhea 30694; KEGG R00602; MetaNetX MNXR103159.
- Secondary alcohol + Nicotinamide adenine dinucleotide <-> proton + Ketone + Nicotinamide adenine dinucleotide - reduced in the cytosol. Secondary_alcohol:NAD+ oxidoreductase, encoded by SEEN559_RS45340 or WP_000152557.1 or WP_000864928.1 or SEEN559_RS26675 or SEEN559_RS37350 or SEEN559_RS31300.

Genes: WP_001092256.1, WP_000800208.1, SEEN559_RS24120, WP_001219244.1, SEEN559_RS25610, WP_000357288.1, SEEN559_RS42755, SEEN559_RS44220, WP_000651591.1, WP_000969435.1, WP_000861341.1, WP_000965732.1, SEEN559_RS39365, WP_000068738.1, SEEN559_RS39590, WP_000152557.1, SEEN559_RS45340, SEEN559_RS26675, WP_000864928.1, SEEN559_RS31300, SEEN559_RS37350, WP_000217910.1, WP_000985583.1, WP_000477838.1, SEEN559_RS36900, WP_000482224.1, WP_000019103.1, SEEN559_RS24185, SEEN559_RS41930, WP_000244731.1